# Fatty acid metabolism - Campylobacter pinnipediorum
KEGG pathway cpin01212
Organism: Campylobacter pinnipediorum (Prokaryotes > Bacteria > Campylobacterota > Campylobacter)
Genes are placed on KEGG's reference pathway by orthology. The organism may not use every step.
Class: Pathway map

Fatty acid biosynthesis, elongation (module M00083, complete in this genome):
1) Acetyl-[acyl-carrier protein] + Malonyl-[acyl-carrier protein] => Acetoacetyl-[acp]. Acetyl-[acyl-carrier protein] + Malonyl-[acyl-carrier protein] <=> Acetoacetyl-[acp] + CO2 + Acyl-carrier protein (R04355, EC 2.3.1.179). Catalysed by 3-oxoacyl-[acyl-carrier-protein] synthase II: fabF (CPIN18020_0144).
2) Acetoacetyl-[acp] => (3R)-3-Hydroxybutanoyl-[acyl-carrier protein]. (3R)-3-Hydroxybutanoyl-[acyl-carrier protein] + NADP+ <=> Acetoacetyl-[acp] + NADPH + H+ (R04533, EC 1.1.1.100). Catalysed by 3-oxoacyl-[acyl-carrier protein] reductase: fabG (CPIN18020_0146).
3) (3R)-3-Hydroxybutanoyl-[acyl-carrier protein] => But-2-enoyl-[acyl-carrier protein]. (3R)-3-Hydroxybutanoyl-[acyl-carrier protein] <=> But-2-enoyl-[acyl-carrier protein] + H2O (R04428, EC 4.2.1.59). Catalysed by 3-hydroxyacyl-[acyl-carrier-protein] dehydratase: fabZ (CPIN18020_1522).
4) But-2-enoyl-[acyl-carrier protein] => Butyryl-[acp]. Butyryl-[acp] + NAD+ <=> But-2-enoyl-[acyl-carrier protein] + NADH + H+ (R04429, EC 1.3.1.9). Catalysed by enoyl-[acyl-carrier protein] reductase I: fabI (CPIN18020_0697). Alternatively: Butyryl-[acp] + NADP+ <=> But-2-enoyl-[acyl-carrier protein] + NADPH + H+ (R04430, EC 1.3.1.10). Catalysed by enoyl-[acyl-carrier protein] reductase I: fabI.
5) Butyryl-[acp] + Malonyl-[acyl-carrier protein] => 3-Oxohexanoyl-[acp]. Butyryl-[acp] + Malonyl-[acyl-carrier protein] <=> 3-Oxohexanoyl-[acp] + CO2 + Acyl-carrier protein (R04952, EC 2.3.1.179). Catalysed by 3-oxoacyl-[acyl-carrier-protein] synthase II: fabF.
6) 3-Oxohexanoyl-[acp] => (3R)-3-Hydroxyhexanoyl-[acyl-carrier protein]. (3R)-3-Hydroxyhexanoyl-[acyl-carrier protein] + NADP+ <=> 3-Oxohexanoyl-[acp] + NADPH + H+ (R04953, EC 1.1.1.100). Catalysed by 3-oxoacyl-[acyl-carrier protein] reductase: fabG.
7) (3R)-3-Hydroxyhexanoyl-[acyl-carrier protein] => trans-Hex-2-enoyl-[acp]. (3R)-3-Hydroxyhexanoyl-[acyl-carrier protein] <=> trans-Hex-2-enoyl-[acp] + H2O (R04954, EC 4.2.1.59). Catalysed by 3-hydroxyacyl-[acyl-carrier-protein] dehydratase: fabZ.
8) trans-Hex-2-enoyl-[acp] => Hexanoyl-[acp]. Hexanoyl-[acp] + NAD+ <=> trans-Hex-2-enoyl-[acp] + NADH + H+ (R04955, EC 1.3.1.9). Catalysed by enoyl-[acyl-carrier protein] reductase I: fabI. Alternatively: Hexanoyl-[acp] + NADP+ <=> trans-Hex-2-enoyl-[acp] + NADPH + H+ (R04956, EC 1.3.1.10). Catalysed by enoyl-[acyl-carrier protein] reductase I: fabI.
9) Hexanoyl-[acp] + Malonyl-[acyl-carrier protein] => 3-Oxooctanoyl-[acp]. Hexanoyl-[acp] + Malonyl-[acyl-carrier protein] <=> 3-Oxooctanoyl-[acp] + CO2 + Acyl-carrier protein (R04957, EC 2.3.1.179). Catalysed by 3-oxoacyl-[acyl-carrier-protein] synthase II: fabF.
10) 3-Oxooctanoyl-[acp] => (3R)-3-Hydroxyoctanoyl-[acyl-carrier protein]. (3R)-3-Hydroxyoctanoyl-[acyl-carrier protein] + NADP+ <=> 3-Oxooctanoyl-[acp] + NADPH + H+ (R04536, EC 1.1.1.100). Catalysed by 3-oxoacyl-[acyl-carrier protein] reductase: fabG.
11) (3R)-3-Hydroxyoctanoyl-[acyl-carrier protein] => trans-Oct-2-enoyl-[acp]. (3R)-3-Hydroxyoctanoyl-[acyl-carrier protein] <=> trans-Oct-2-enoyl-[acp] + H2O (R04537, EC 4.2.1.59). Catalysed by 3-hydroxyacyl-[acyl-carrier-protein] dehydratase: fabZ.
12) trans-Oct-2-enoyl-[acp] => Octanoyl-[acp]. Octanoyl-[acp] + NAD+ <=> trans-Oct-2-enoyl-[acp] + NADH + H+ (R04958, EC 1.3.1.9). Catalysed by enoyl-[acyl-carrier protein] reductase I: fabI. Alternatively: Octanoyl-[acp] + NADP+ <=> trans-Oct-2-enoyl-[acp] + NADPH + H+ (R04959, EC 1.3.1.10). Catalysed by enoyl-[acyl-carrier protein] reductase I: fabI.
13) Octanoyl-[acp] + Malonyl-[acyl-carrier protein] => 3-Oxodecanoyl-[acp]. Octanoyl-[acp] + Malonyl-[acyl-carrier protein] <=> 3-Oxodecanoyl-[acp] + CO2 + Acyl-carrier protein (R04960, EC 2.3.1.179). Catalysed by 3-oxoacyl-[acyl-carrier-protein] synthase II: fabF.
14) 3-Oxodecanoyl-[acp] => (3R)-3-Hydroxydecanoyl-[acyl-carrier protein]. (3R)-3-Hydroxydecanoyl-[acyl-carrier protein] + NADP+ <=> 3-Oxodecanoyl-[acp] + NADPH (R04534, EC 1.1.1.100). Catalysed by 3-oxoacyl-[acyl-carrier protein] reductase: fabG.
15) (3R)-3-Hydroxydecanoyl-[acyl-carrier protein] => trans-Dec-2-enoyl-[acp]. (3R)-3-Hydroxydecanoyl-[acyl-carrier protein] <=> trans-Dec-2-enoyl-[acp] + H2O (R04535, EC 4.2.1.59). Catalysed by 3-hydroxyacyl-[acyl-carrier-protein] dehydratase: fabZ.
16) trans-Dec-2-enoyl-[acp] => Decanoyl-[acp]. Decanoyl-[acp] + NAD+ <=> trans-Dec-2-enoyl-[acp] + NADH + H+ (R04961, EC 1.3.1.9). Catalysed by enoyl-[acyl-carrier protein] reductase I: fabI. Alternatively: Decanoyl-[acp] + NADP+ <=> trans-Dec-2-enoyl-[acp] + NADPH + H+ (R04962, EC 1.3.1.10). Catalysed by enoyl-[acyl-carrier protein] reductase I: fabI.
17) Decanoyl-[acp] + Malonyl-[acyl-carrier protein] => 3-Oxododecanoyl-[acp]. Decanoyl-[acp] + Malonyl-[acyl-carrier protein] <=> 3-Oxododecanoyl-[acp] + CO2 + Acyl-carrier protein (R04963, EC 2.3.1.179). Catalysed by 3-oxoacyl-[acyl-carrier-protein] synthase II: fabF.
18) 3-Oxododecanoyl-[acp] => (3R)-3-Hydroxydodecanoyl-[acyl-carrier protein]. (3R)-3-Hydroxydodecanoyl-[acyl-carrier protein] + NADP+ <=> 3-Oxododecanoyl-[acp] + NADPH + H+ (R04964, EC 1.1.1.100). Catalysed by 3-oxoacyl-[acyl-carrier protein] reductase: fabG.
19) (3R)-3-Hydroxydodecanoyl-[acyl-carrier protein] => trans-Dodec-2-enoyl-[acp]. (3R)-3-Hydroxydodecanoyl-[acyl-carrier protein] <=> trans-Dodec-2-enoyl-[acp] + H2O (R04965, EC 4.2.1.59). Catalysed by 3-hydroxyacyl-[acyl-carrier-protein] dehydratase: fabZ.
20) trans-Dodec-2-enoyl-[acp] => Dodecanoyl-[acyl-carrier protein]. Dodecanoyl-[acyl-carrier protein] + NAD+ <=> trans-Dodec-2-enoyl-[acp] + NADH + H+ (R04724, EC 1.3.1.9). Catalysed by enoyl-[acyl-carrier protein] reductase I: fabI. Alternatively: Dodecanoyl-[acyl-carrier protein] + NADP+ <=> trans-Dodec-2-enoyl-[acp] + NADPH + H+ (R04725, EC 1.3.1.10). Catalysed by enoyl-[acyl-carrier protein] reductase I: fabI.
21) Dodecanoyl-[acyl-carrier protein] + Malonyl-[acyl-carrier protein] => 3-Oxotetradecanoyl-[acp]. Dodecanoyl-[acyl-carrier protein] + Malonyl-[acyl-carrier protein] <=> 3-Oxotetradecanoyl-[acp] + CO2 + Acyl-carrier protein (R04726, EC 2.3.1.179). Catalysed by 3-oxoacyl-[acyl-carrier-protein] synthase II: fabF.
22) 3-Oxotetradecanoyl-[acp] => (3R)-3-Hydroxytetradecanoyl-[acyl-carrier protein]. (3R)-3-Hydroxytetradecanoyl-[acyl-carrier protein] + NADP+ <=> 3-Oxotetradecanoyl-[acp] + NADPH + H+ (R04566, EC 1.1.1.100). Catalysed by 3-oxoacyl-[acyl-carrier protein] reductase: fabG.
23) (3R)-3-Hydroxytetradecanoyl-[acyl-carrier protein] => trans-Tetradec-2-enoyl-[acp]. (3R)-3-Hydroxytetradecanoyl-[acyl-carrier protein] <=> trans-Tetradec-2-enoyl-[acp] + H2O (R04568, EC 4.2.1.59). Catalysed by 3-hydroxyacyl-[acyl-carrier-protein] dehydratase: fabZ.
24) trans-Tetradec-2-enoyl-[acp] => Tetradecanoyl-[acp]. Tetradecanoyl-[acp] + NAD+ <=> trans-Tetradec-2-enoyl-[acp] + NADH + H+ (R04966, EC 1.3.1.9). Catalysed by enoyl-[acyl-carrier protein] reductase I: fabI. Alternatively: Tetradecanoyl-[acp] + NADP+ <=> trans-Tetradec-2-enoyl-[acp] + NADPH + H+ (R04967, EC 1.3.1.10). Catalysed by enoyl-[acyl-carrier protein] reductase I: fabI.
25) Tetradecanoyl-[acp] + Malonyl-[acyl-carrier protein] => 3-Oxohexadecanoyl-[acp]. Tetradecanoyl-[acp] + Malonyl-[acyl-carrier protein] <=> 3-Oxohexadecanoyl-[acp] + CO2 + Acyl-carrier protein (R04968, EC 2.3.1.179). Catalysed by 3-oxoacyl-[acyl-carrier-protein] synthase II: fabF.
26) 3-Oxohexadecanoyl-[acp] => (3R)-3-Hydroxypalmitoyl-[acyl-carrier protein]. (3R)-3-Hydroxypalmitoyl-[acyl-carrier protein] + NADP+ <=> 3-Oxohexadecanoyl-[acp] + NADPH + H+ (R04543, EC 1.1.1.100). Catalysed by 3-oxoacyl-[acyl-carrier protein] reductase: fabG.
27) (3R)-3-Hydroxypalmitoyl-[acyl-carrier protein] => trans-Hexadec-2-enoyl-[acp]. (3R)-3-Hydroxypalmitoyl-[acyl-carrier protein] <=> trans-Hexadec-2-enoyl-[acp] + H2O (R04544, EC 4.2.1.59). Catalysed by 3-hydroxyacyl-[acyl-carrier-protein] dehydratase: fabZ.
28) trans-Hexadec-2-enoyl-[acp] => Hexadecanoyl-[acp]. Hexadecanoyl-[acp] + NAD+ <=> trans-Hexadec-2-enoyl-[acp] + NADH + H+ (R04969, EC 1.3.1.9). Catalysed by enoyl-[acyl-carrier protein] reductase I: fabI. Alternatively: Hexadecanoyl-[acp] + NADP+ <=> trans-Hexadec-2-enoyl-[acp] + NADPH + H+ (R04970, EC 1.3.1.10). Catalysed by enoyl-[acyl-carrier protein] reductase I: fabI.

Fatty acid biosynthesis, initiation (module M00082, complete in this genome):
1) Acetyl-CoA => Malonyl-CoA. ATP + Acetyl-CoA + HCO3- <=> ADP + Orthophosphate + Malonyl-CoA (R00742, EC 6.4.1.2). Catalysed by acetyl-CoA carboxylase, biotin carboxylase subunit: accC (CPIN18020_0087); acetyl-CoA carboxylase carboxyl transferase subunit alpha: accA (CPIN18020_0143); acetyl-CoA carboxylase carboxyl transferase subunit beta: accD (CPIN18020_1195); acetyl-CoA carboxylase biotin carboxyl carrier protein: accB (CPIN18020_0088).
2) Malonyl-CoA => Malonyl-[acyl-carrier protein]. Malonyl-CoA + Acyl-carrier protein <=> CoA + Malonyl-[acyl-carrier protein] (R01626, EC 2.3.1.39). Catalysed by [acyl-carrier-protein] S-malonyltransferase: fabD (CPIN18020_1201).
3) From the substrate of step 1: Acetyl-CoA => Acetyl-[acyl-carrier protein]. Reaction R01624. No gene is listed for this step.
4) Acetyl-[acyl-carrier protein] + Malonyl-[acyl-carrier protein] => Acetoacetyl-[acp]. Reaction R04355 (fabF), as in step 1 of module M00083.
* Alternative to steps 3-4: Acetyl-CoA + Malonyl-[acyl-carrier protein] => Acetoacetyl-[acp]. Acetyl-CoA + Malonyl-[acyl-carrier protein] <=> Acetoacetyl-[acp] + CoA + CO2 (R10707, EC 2.3.1.180). Catalysed by 3-oxoacyl-[acyl-carrier-protein] synthase III: fabH (CPIN18020_0406), CPIN18020_1626.

Further reactions:
* Hexadecanoic acid => Palmitoyl-CoA. ATP + Hexadecanoic acid + CoA <=> AMP + Palmitoyl-CoA + Diphosphate (R01280, EC 6.2.1.3). Catalysed by long-chain-fatty-acid---CoA ligase: CPIN18020_1579.
* Hexadecanoyl-[acp] => 3-Oxostearoyl-[acp]. Hexadecanoyl-[acp] + Malonyl-[acyl-carrier protein] <=> 3-Oxostearoyl-[acp] + Acyl-carrier protein + CO2 (R07762, EC 2.3.1.179). Catalysed by 3-oxoacyl-[acyl-carrier-protein] synthase II: fabF.
* 3-Oxostearoyl-[acp] => (3R)-3-Hydroxyoctadecanoyl-[acyl-carrier protein]. 3-Oxostearoyl-[acp] + NADPH + H+ <=> (3R)-3-Hydroxyoctadecanoyl-[acyl-carrier protein] + NADP+ (R07763, EC 1.1.1.100). Catalysed by 3-oxoacyl-[acyl-carrier protein] reductase: fabG.
* (3R)-3-Hydroxyoctadecanoyl-[acyl-carrier protein] => (2E)-Octadecenoyl-[acp]. (3R)-3-Hydroxyoctadecanoyl-[acyl-carrier protein] <=> (2E)-Octadecenoyl-[acp] + H2O (R07764, EC 2.3.1.-, 4.2.1.-). Catalysed by 3-hydroxyacyl-[acyl-carrier-protein] dehydratase: fabZ.
* (2E)-Octadecenoyl-[acp] => Octadecanoyl-[acyl-carrier protein]. (2E)-Octadecenoyl-[acp] + NADH + H+ <=> Octadecanoyl-[acyl-carrier protein] + NAD+ (R07765, EC 1.3.1.9). Catalysed by enoyl-[acyl-carrier protein] reductase I: fabI.

Modules complete in this genome:
* beta-Oxidation, acyl-CoA synthesis (M00086)
* Fatty acid biosynthesis, initiation (M00082)
* Fatty acid biosynthesis, elongation (M00083)
